0_base (AuReMe/MeneVal): adenosylcobalamin salvage from cobalamin
Organism: an organism or community that the file does not name
5 reactions and 2 genes.
The model file names no subsystems; reactions are grouped by the subsystem or pathway that their identifiers have in BiGG, VMH, KEGG or MetaCyc, so a group may be only a fragment of its pathway.

- ATP + cob(I)alamin-[corrinoid adenosyltranferase] -> triphosphate + adenosylcob(III)alamin-[corrinoid adenosyltranferase] in the cytosol. Ethanolamine utilization cobalamin adenosyltransferase, encoded by (c1735) or (c2984).
- adenosylcob(III)alamin-[corrinoid adenosyltranferase] -> adenosylcobalamin + a in the cytosol. Ethanolamine utilization cobalamin adenosyltransferase, encoded by (c2984) or (c1735).
- cob(II)alamin + a -> cob(II)alamin-[corrinoid adenosyltranferase] in the cytosol. Ethanolamine utilization cobalamin adenosyltransferase, encoded by (c1735) or (c2984).
- a [reduced flavoprotein] + 2 cob(II)alamin-[corrinoid adenosyltranferase] -> an [oxidized flavoprotein] + 2 cob(I)alamin-[corrinoid adenosyltranferase] + 2 H+ in the cytosol. RXN-19334, no gene assigned.
- 2 cob(I)alamin + an [oxidized flavoprotein] + 2 H+ -> 2 cob(II)alamin + a [reduced flavoprotein] in the cytosol. RXN-19341, no gene assigned.